One subsystem of Luo2022 - iLJ1162-genome-scale metabolic network Shewanella oneidensis MR-1 (matthew169169/aivc), a genome-scale metabolic model of Shewanella oneidensis MR-1: 14 reactions and 8 genes.
The model file names no subsystems; reactions are grouped by the subsystem or pathway that their identifiers have in BiGG, VMH, KEGG or MetaCyc, so a group may be only a fragment of its pathway.

reaction | equation | compartment | EC | gene rule | PMID
L-tryptophan:oxygen 2,3-oxidoreductase (decyclizing) | O2 + L-Tryptophan => N-Formylkynurenine | cytosol | 1.13.11.52 | G_SO_4414 [SO_4414] | -
N-Formyl-L-kynurenine amidohydrolase | H2O + N-Formylkynurenine => Formate + H+ + L-Kynurenine | cytosol | 3.5.1.9 | - | -
N-Formyl-L-kynurenine amidohydrolase (reversible) | Formate + H+ + L-Kynurenine => H2O + N-Formylkynurenine | cytosol | 3.5.1.9 | - | -
L-Kynurenine hydrolase | H2O + L-Kynurenine => L-Alanine + H+ + Anthranilate | cytosol | 3.7.1.3 | - | -
L-Tryptophan decarboxy-lyase | L-Tryptophan + H+ => CO2 + Tryptamine | cytosol | 4.1.1.28 | G_SO_0274 [SO_0274] | -
5-Hydroxy-L-tryptophan decarboxy-lyase | H+ + 5-Hydroxy-L-tryptophan => CO2 + Serotonin | cytosol | 4.1.1.28 | G_SO_0274 [SO_0274] | -
Indole-3-acetamide amidohydrolase | H2O + Indole-3-acetamide => NH3 + Indoleacetate | cytosol | 3.5.1.4 | G_SO_4092 [SO_4092] | -
5-Hydroxykynurenamine decarboxy-lyase | H+ + 5-Hydroxykynurenine => CO2 + 5-Hydroxykynurenamine | cytosol | 4.1.1.28 | G_SO_0274 [SO_0274] | -
rxn03365 | NADH + 2 H+ + 5-(2'-Carboxyethyl)-4,6-dihydroxypicolinate => H2O + NAD + 5-(2'-Formylethyl)-4,6-dihydroxypicolinate | cytosol | 1.2.1.- | G_SO_3070 [SO_3070] | -
rxn03366 | NADPH + 2 H+ + 5-(2'-Carboxyethyl)-4,6-dihydroxypicolinate => H2O + NADP + 5-(2'-Formylethyl)-4,6-dihydroxypicolinate | cytosol | 1.2.1.- | G_SO_3070 [SO_3070] | -
Hydorogen-peroxide:hydrogen-peroxide oxidoreductase | 4 O2 + 2 3-Hydroxyanthranilate => 2 H2O2 + 2 H+ + 2 O2- + Cinnavalininate | cytosol | 1.11.1.21, 1.11.1.6 | G_SO_1070 [SO_1070] | -
Hydorogen-peroxide:hydrogen-peroxide oxidoreductase | 4 O2 + 2 3-Hydroxyanthranilate => 2 H2O2 + 2 H+ + 2 O2- + Cinnavalininate | cytosol | 1.11.1.21, 1.11.1.6 | G_SO_4405 [SO_4405] | -
Hydorogen-peroxide:hydrogen-peroxide oxidoreductase | 4 O2 + 2 3-Hydroxyanthranilate => 2 H2O2 + 2 H+ + 2 O2- + Cinnavalininate | cytosol | 1.11.1.21, 1.11.1.6 | G_SO_0725 [SO_0725] | -
Hydorogen-peroxide:hydrogen-peroxide oxidoreductase | 4 O2 + 2 3-Hydroxyanthranilate => 2 H2O2 + 2 H+ + 2 O2- + Cinnavalininate | cytosol | 1.11.1.21, 1.11.1.6 | 211586.77.peg.1666 | -

Genes: G_SO_4414, G_SO_0274, G_SO_4092, G_SO_3070, G_SO_1070, G_SO_4405, G_SO_0725, 211586.77.peg.1666

Subsystem: Tryptophan metabolism